Galactose metabolism in Lactobacillus delbrueckii
Subsystem of Lactobacillus_delbrueckii_subsp_bulgaricus_ATCC_BAA_365 (opencobra/cobratoolbox), a genome-scale metabolic model of Lactobacillus delbrueckii. It holds 5 reactions and 3 genes.

1. b-galactosidase (LACZ), EC 3.2.1.108, 3.2.1.23
   Water + Lactose => D-glucose + D-Galactose  (cytosol)
   Genes: 321956.5.peg.960

2. galactokinase (GALK)
   ATP + D-Galactose => proton + ADP + (2R,3R,4S,5R,6R)-3,4,5-trihydroxy-6-(hydroxymethyl)oxan-2-yl phosphate  (cytosol)

3. UDPglucose--hexose-1-phosphate uridylyltransferase (UGLT), EC 2.7.7.12
   (2R,3R,4S,5R,6R)-3,4,5-trihydroxy-6-(hydroxymethyl)oxan-2-yl phosphate + UDPglucose <=> D-Glucose 1-phosphate + UDP-D-galactose(2-)  (cytosol)

4. UTP-glucose-1-phosphate uridylyltransferase (GALU)
   proton + UTP + D-Glucose 1-phosphate <=> Diphosphate + UDPglucose  (cytosol)
   Genes: 321956.5.peg.442

5. UDPglucose 4-epimerase (UDPG4E), EC 5.1.3.2
   UDPglucose <=> UDP-D-galactose(2-)  (cytosol)
   Genes: 321956.5.peg.1430